One subsystem of Pseudomonas putida KT2440 merged with RP_model_1_4 (brsynth/rptools), a genome-scale metabolic model of Pseudomonas putida KT2440: 14 reactions and 12 genes.

1. RA7908584, EC 4.1.1.37
   4 H(+) + uroporphyrinogen I -> 4 CO2 + coproporphyrinogen I  (cytoplasm)
   Genes: DCUP_PSEPK
   Rhea 31239, 31240; KEGG R04972; MetaNetX MNXR105141

2. R1D4F4F2, EC 1.2.1.70
   H(+) + NADPH + Glu-tRNA(Glu) -> (S)-4-amino-5-oxopentanoate + NADP(+) + tRNA(Glu)  (cytoplasm)
   Genes: HEM1_PSEPK
   KEGG R04109; MetaNetX MNXR100294

3. R8B9B0F03, EC 5.4.3.8
   (S)-4-amino-5-oxopentanoate -> 5-aminolevulinate  (cytoplasm)
   Genes: GSA_PSEPK
   Rhea 14265, 14266; KEGG R02272; MetaNetX MNXR99850

4. RBC32739D, EC 4.2.1.24
   2 5-aminolevulinate -> H(+) + 2 H2O + porphobilinogen  (cytoplasm)
   Genes: Q88HN1_PSEPK or Q88IT6_PSEPK
   Rhea 24064, 24065; KEGG R00036; MetaNetX MNXR103095

5. R1F7067FD, EC 2.5.1.61, 4.3.1.8
   H2O + 4 porphobilinogen -> 4 NH4(+) + preuroporphyrinogen(8-)  (cytoplasm)
   Genes: HEM3_PSEPK
   Rhea 13185, 13186; KEGG R00084; MetaNetX MNXR100658

6. R40D1D1F, EC 4.2.1.75
   preuroporphyrinogen(8-) -> H2O + uroporphyrinogen III  (cytoplasm)
   Genes: Q88RE4_PSEPK
   Rhea 18965, 18966; KEGG R03165; MetaNetX MNXR105139

7. R4799A1CC, EC 4.1.1.37
   4 H(+) + uroporphyrinogen III -> 4 CO2 + coproporphyrinogen III  (cytoplasm)
   Genes: DCUP_PSEPK
   Rhea 19865, 19866; KEGG R03197; MetaNetX MNXR105140

8. R8C29940F, EC 1.3.98.3, 1.3.99.22
   2 S-adenosyl-L-methionine + coproporphyrinogen III -> 2 CO2 + 2 5'-deoxyadenosine + protoporphyrinogen IX + 2 L-methionine  (cytoplasm)
   Genes: Q88F35_PSEPK
   Rhea 15425, 15426; KEGG R06895; MetaNetX MNXR96881

9. R585D4905, EC 1.3.3.4
   2 protoporphyrinogen IX + 3 O2 -> 6 H2O + 2 protoporphyrin IX  (cytoplasm)
   MetaNetX MNXR103128

10. RE7CA1416, EC 1.3.3.3
   2 H(+) + O2 + coproporphyrinogen III -> 2 CO2 + 2 H2O + protoporphyrinogen IX  (cytoplasm)
   Genes: HEM6_PSEPK
   Rhea 18257, 18258; KEGG R03220; MetaNetX MNXR96880

11. RC2158FA0, EC 2.1.1.107
   2 S-adenosyl-L-methionine + uroporphyrinogen III -> H(+) + 2 S-adenosyl-L-homocysteine + precorrin-2  (cytoplasm)
   Genes: CYSG_PSEPK or Q88L45_PSEPK
   Rhea 32459, 32460; KEGG R03194; MetaNetX MNXR105137

12. RC5502FE5, EC 1.3.1.76
   precorrin-2 + NAD(+) -> 2 H(+) + NADH + sirohydrochlorin  (cytoplasm)
   Genes: CYSG_PSEPK
   Rhea 15613, 15614; KEGG R03947; MetaNetX MNXR104373

13. RA52020E4, EC 4.99.1.4
   Fe(2+) + sirohydrochlorin -> 2 H(+) + siroheme  (cytoplasm)
   Genes: CYSG_PSEPK
   Rhea 24360, 24361; KEGG R02864; MetaNetX MNXR104375

14. RB9D38C7E, EC 6.1.1.17, 6.1.1.24
   ATP + L-glutamate + tRNA(Glu) -> diphosphate + AMP + Glu-tRNA(Glu)  (cytoplasm)
   Genes: SYE_PSEPK
   KEGG R05578; MetaNetX MNXR100295

Subsystem: seed:Heme and Siroheme Biosynthesis/Glutamate to Aminolevulinate